One subsystem of 338188.169 (emmamglass/ProbioticsAndWomensHealth), a genome-scale metabolic model of Bacteroides finegoldii: 11 reactions and 13 genes.
The model file names no subsystems; reactions are grouped by the subsystem or pathway that their identifiers have in BiGG, VMH, KEGG or MetaCyc, so a group may be only a fragment of its pathway.
Identifiers like wsu:WS2117 are KEGG genes, often of other species, which seem to stand in for this genome's matching genes.

1. Gtp 8,9-Hydrolase, EC 3.5.4.16
   H2O + GTP → Formamidopyrimidine nucleoside triphosphate + H+  (cytosol)
   Genes: wsu:WS2117 or bxy:BXY_30420 or ped:ING2D1G_0962

2. Formamidopyrimidine Nucleoside Triphosphate Amidohydrolase, EC 3.5.4.16
   H2O + Formamidopyrimidine nucleoside triphosphate ⇌ 2,5-Diaminopyrimidine nucleoside triphosphate + Formate + H+  (cytosol)
   Genes: wsu:WS2117 or bxy:BXY_30420 or ped:ING2D1G_0962

3. 2,5-Diaminopyrimidine Nucleoside Triphosphate Mutase, EC 3.5.4.16
   2,5-Diaminopyrimidine nucleoside triphosphate ⇌ 2,5-Diamino-6-(5'-triphosphoryl-3',4'-trihydroxy-2'-oxopentyl)- amino-4-oxopyrimidine  (cytosol)
   Genes: wsu:WS2117 or bxy:BXY_30420 or ped:ING2D1G_0962

4. 2-Amino-4-Hydroxy-6-(Erythro-1,2,3-Trihydroxypropyl) Dihydropteridine Triphosphate Hydrolase, EC 3.5.4.16
   2,5-Diamino-6-(5'-triphosphoryl-3',4'-trihydroxy-2'-oxopentyl)- amino-4-oxopyrimidine → H2O + 7,8-Dihydroneopterin 3'-triphosphate  (cytosol)
   Genes: wsu:WS2117 or bxy:BXY_30420 or ped:ING2D1G_0962

5. 2-Amino-4-Hydroxy-6-(Erythro-1,2,3-Trihydroxypropyl) Dihydropteridine Triphosphate Phosphohydrolase (Alkaline Optimum), EC 3.1.3.1
   7,8-Dihydroneopterin 3'-triphosphate + 3 H2O → Dihydroneopterin + 3 Phosphate + 2 H+  (cytosol)
   Genes: bcac:CGC64_05410 or bxy:BXY_30600 or bth:BT_3708 or llm:llmg_1854

6. Dihydroneopterin Aldolase, EC 4.1.2.25
   Dihydroneopterin ⇌ Glycolaldehyde + 6-hydroxymethyl dihydropterin  (cytosol)
   Genes: bxy:BXY_11350

7. 2-Amino-4-hydroxy-6-hydroxymethyl-7,8-dihydropteridine:4-, EC 2.5.1.15
   6-hydroxymethyl dihydropterin + ABEE ⇌ H2O + Dihydropteroate  (cytosol)
   Genes: bxy:BXY_29640

8. 7,8-dihydrofolate synthetase, EC 6.3.2.12, 6.3.2.17
   ATP + L-Glutamate + Dihydropteroate → ADP + Phosphate + H+ + Dihydrofolate  (cytosol)
   Genes: boa:Bovatus_01354

9. 2-amino-4-hydroxy-6-hydroxymethyldihydropteridine diphosphokinase, EC 2.7.6.3
   ATP + 6-hydroxymethyl dihydropterin ⇌ AMP + 2 H+ + 2-Amino-4-hydroxy-6-hydroxymethyl-7-8-dihydropteridinediphosphate  (cytosol)
   Genes: bxy:BXY_23540 or bxy:BXY_03250

10. (2-amino-4-hydroxy-7,8-dihydropteridin-6-yl)methyl-diphosphate:4-aminobenzoate 2-amino-4-hydroxydihydropteridine-6-methenyltransferase, EC 2.5.1.15
   ABEE + 2-Amino-4-hydroxy-6-hydroxymethyl-7-8-dihydropteridinediphosphate → Dihydropteroate + PPi  (cytosol)
   Genes: bxy:BXY_29640

11. 7-carboxy-7-carbaguanine:ammonia ligase (ADP-forming), EC 6.3.4.20
   2-amino-4-oxo-4,7-dihydro-3H-pyrrolo[2,3-d]pyrimidine-5-carboxylate + ATP + NH3 → 7-Cyano-7-deazaguanine + H2O + ADP + Phosphate + H+  (cytosol)
   Genes: boa:Bovatus_01653

Genes: bxy:BXY_29640, bxy:BXY_23540, bxy:BXY_03250, bcac:CGC64_05410, bxy:BXY_30600, bth:BT_3708, llm:llmg_1854, boa:Bovatus_01354, wsu:WS2117, bxy:BXY_30420, ped:ING2D1G_0962, boa:Bovatus_01653, bxy:BXY_11350

Subsystem: Folate biosynthesis